Pathway: ABC transporters - Streptomyces sp. BRB040
KEGG pathway stbr02010
Organism: Streptomyces sp. BRB040 (Prokaryotes > Bacteria > Actinomycetota > Streptomyces)
Projected from a reference pathway through KEGG orthologs, so not all of it need apply to this organism.
Only part of this genome's gene assignments is listed here.
Class: Environmental Information Processing > Membrane transport

Interactions and regulation (reference wiring, genes placed by orthology):
Key: -> activation, -| inhibition, => induced expression, =| repressed expression, --- binding, -+- dissociation, ..> indirect effect, -/- lost interaction, ... state change.
Orthophosphate is linked to the complex of pstB + pstA + pstC + pstS/ABDE16_24950 [pstS] (relation type not given)
Teichoic acid is linked to the complex of ABDE16_05225 [tagH]/ABDE16_22070 [tagH] + ABDE16_05230 [tagG]/ABDE16_22075 [tagG] (relation type not given)
Alkanesulfonate is linked to the complex of ABDE16_07885 [ssuB]/ABDE16_35870 [ssuB]/ABDE16_36220 [ssuB] + ABDE16_07900 [ssuC]/ABDE16_35875 [ssuC]/ABDE16_36215 [ssuC] + ABDE16_07865 [ssuA] group (ABDE16_07865 [ssuA], ABDE16_07875 [ssuA], ABDE16_35880 [ssuA], ABDE16_36225 [ssuA]) (relation type not given)
Hemine is linked to the complex of ABDE16_31240 [hrtA]/ABDE16_33000 [hrtA] + ABDE16_31235 [hrtB]/ABDE16_32995 [hrtB] (relation type not given)
Oleandomycin is linked to the complex of ABDE16_25910 [oleC4] + ABDE16_25905 [oleC5] (relation type not given)
Spermidine/Putrescine is linked to the complex of ABDE16_09650 [potA] + ABDE16_09645 [potB] + ABDE16_09640 [potC] + ABDE16_09655 [potD]/ABDE16_09725 [potD] (relation type not given)
Thiamine is linked to the complex of ABDE16_09775 [thiQ] + ABDE16_09780 [thiP] + ABDE16_09785 [thiB] (relation type not given)
Molybdate is linked to the complex of ABDE16_04275 [modC] + ABDE16_04270 [modB] + modA (relation type not given)
L-Glutamate is linked to the complex of ABDE16_09440 [gluA] + ABDE16_09455 [gluD] + ABDE16_09450 [gluC] + ABDE16_09445 [gluB] (relation type not given)
Lipoprotein is linked to ABDE16_17045 [lolD] (relation type not given)
Maltose/Maltodextrin is linked to msiK/ABDE16_29085 [msmX] (relation type not given)
Betaine/Choline/L-Proline is linked to the complex of ABDE16_14805 [proV]/ABDE16_29660 [proV] + ABDE16_14800 [proW]/ABDE16_29665 [proW] + ABDE16_14795 [proX] (relation type not given)
Betaine/Choline/L-Proline is linked to the complex of ABDE16_08090 [opuA]/ABDE16_22375 [opuA] + ABDE16_08080 [opuBD] group (ABDE16_08080 [opuBD], ABDE16_08085 [opuBD], ABDE16_22370 [opuBD], ABDE16_22380 [opuBD]) + ABDE16_08075 [opuC]/ABDE16_22365 [opuC] (relation type not given)
Galactose oligosaccharide/Cyclomaltodextrin/Maltodextrin is linked to the complex of msiK/ABDE16_29085 [msmX] + ABDE16_26005 [ganQ] + ABDE16_26000 [ganP] + ABDE16_25995 [cycB] (relation type not given)
L-Valine/L-Leucine/L-Isoleucine is linked to the complex of ABDE16_01805 [livF]/ABDE16_25675 [livF]/ABDE16_27095 [livF] + ABDE16_01800 [livG]/ABDE16_25670 [livG]/ABDE16_27100 [livG] + ABDE16_01790 [livM]/ABDE16_25685 [livM]/ABDE16_27105 [livM] + ABDE16_01795 [livH]/ABDE16_25680 [livH]/ABDE16_27110 [livH] + ABDE16_25665 [livK]/ABDE16_27115 [livK] (relation type not given)
Melibiose/Raffinose/Isomaltotriose is linked to the complex of msiK/ABDE16_29085 [msmX] + ABDE16_05930 [msmG] + ABDE16_05935 [msmF] + ABDE16_05940 [msmE] (relation type not given)
Mannitol/D-Sorbitol is linked to the complex of msiK/ABDE16_29085 [msmX] + ABDE16_27780 [smoG] + ABDE16_27785 [smoF] + ABDE16_27790 [smoE] (relation type not given)
D-Methionine is linked to the complex of ABDE16_29955 [metN] + ABDE16_29960 [metI] + ABDE16_29965 [metQ] (relation type not given)
Sucrose/Maltose/alpha,alpha-Trehalose is linked to the complex of ABDE16_22145 [aglE]/ABDE16_27455 [aglE]/ABDE16_30455 [aglE] + msiK/ABDE16_29085 [msmX] + ABDE16_22135 [aglG]/ABDE16_27465 [aglG] + ABDE16_22140 [aglF]/ABDE16_27460 [aglF] (relation type not given)
Aldotetraouronic acid is linked to the complex of ABDE16_08405 [lplC]/ABDE16_12750 [lplC] + ABDE16_08410 [lplB]/ABDE16_12755 [lplB] + ABDE16_08400 [lplA]/ABDE16_12760 [lplA] (relation type not given)
Oligopeptide is linked to the complex of ABDE16_13000 [oppF] + ABDE16_13005 [oppD] + ABDE16_13010 [oppC] + ABDE16_13015 [oppB] + ABDE16_13020 [oppA] (relation type not given)
alpha,alpha-Trehalose/Maltose is linked to ABDE16_27445 [thuE] (relation type not given)
N-Acetyl-D-glucosamine is linked to the complex of ABDE16_08355 [ngcG] + ABDE16_08360 [ngcF] + ngcE (relation type not given)
Cellobiose is linked to the complex of msiK/ABDE16_29085 [msmX] + ABDE16_23150 [cebG]/ABDE16_36275 [cebG] + ABDE16_23155 [cebF]/ABDE16_36270 [cebF] + ABDE16_23160 [cebE]/ABDE16_36265 [cebE] (relation type not given)
Chitobiose is linked to the complex of ABDE16_04645 [chiG] + ABDE16_04650 [chiF] + ABDE16_04655 [chiE] (relation type not given)
alpha-1,5-L-Arabinobiose/alpha-1,5-L-Arabinotriose/alpha-1,5-L-Arabinotetraose is linked to msiK/ABDE16_29085 [msmX] (relation type not given)
Chitobiose is linked to the complex of ABDE16_00875 [dasC]/ABDE16_12140 [dasC]/ABDE16_22310 [dasC] + ABDE16_00870 [dasB]/ABDE16_12145 [dasB]/ABDE16_22305 [dasB] + ABDE16_00865 [dasA] group (ABDE16_00865 [dasA], ABDE16_04475 [dasA], ABDE16_12150 [dasA], ABDE16_22300 [dasA]) + msiK/ABDE16_29085 [msmX] (relation type not given)
Xylobiose is linked to the complex of ABDE16_34110 [bxlG] + ABDE16_34105 [bxlF] + ABDE16_34100 [bxlE] (relation type not given)
Phospholipid is linked to the complex of ABDE16_24975 [mlaF] + ABDE16_24980 [mlaE]/ABDE16_24985 [mlaE] + ABDE16_24990 [mlaD] group (ABDE16_24990 [mlaD], ABDE16_24995 [mlaD], ABDE16_25000 [mlaD], ABDE16_25005 [mlaD], ABDE16_25010 [mlaD], ABDE16_25015 [mlaD]) (relation type not given)
Coelichelin/Fe-enterobactin is linked to the complex of desE/ABDE16_23175 [fepB]/ABDE16_00685 [fagD] + ABDE16_00700 [fepD]/ABDE16_23185 [fepD]/ABDE16_28360 [fepD] + ABDE16_00690 [fepC]/ABDE16_28370 [fepC] + ABDE16_00695 [fepG]/ABDE16_23190 [fepG]/ABDE16_28365 [fepG] (relation type not given)
Fe(III)hydroxamate is linked to the complex of ABDE16_35590 [fhuD] + cdtC + ABDE16_35595 [fhuC] (relation type not given)
D-Glucose/D-Mannose is linked to msiK/ABDE16_29085 [msmX] (relation type not given)
Adenosine/Inosine/Uridine is linked to the complex of ABDE16_14520 [bmpA]/ABDE16_14525 [bmpA] + ABDE16_14505 [nupC] + ABDE16_14515 [nupA] + ABDE16_14510 [nupB] (relation type not given)
Zinc cation is linked to the complex of ABDE16_24625 [znuC] + ABDE16_24620 [znuB] + ABDE16_24630 [znuA] (relation type not given)
D-Xylose is linked to the complex of ABDE16_08340 [xylG]/ABDE16_32770 [xylG] + ABDE16_08335 [xylH] + ABDE16_08345 [xylF]/ABDE16_17050 [xylF] (relation type not given)
AI-2/D-Ribose/D-Xylose is linked to the complex of ABDE16_06065 [rbsA]/ABDE16_23445 [rbsA] + ABDE16_06060 [rbsC]/ABDE16_08870 [rbsC]/ABDE16_32765 [rbsC] + ABDE16_06055 [rbsB]/ABDE16_08865 [rbsB]/ABDE16_23440 [rbsB] (relation type not given)
D-Galactofuranose is linked to the complex of ABDE16_36700 [ytfQ] + ABDE16_36705 [ytfR] + ABDE16_36710 [ytfT]/ABDE16_36715 [ytfT] (relation type not given)
Cobalt ion is linked to the complex of cbiQ + ABDE16_08640 [cbiM]/ABDE16_21135 [cbiM] + ABDE16_08655 [cbiO]/ABDE16_21125 [cbiO] + ABDE16_08645 [cbiN] (relation type not given)
Nickel is linked to the complex of cbiQ + ABDE16_08640 [cbiM]/ABDE16_21135 [cbiM] + ABDE16_08655 [cbiO]/ABDE16_21125 [cbiO] (relation type not given)
Biotin is linked to ABDE16_23955 [bioY] (relation type not given)
D-Rhamnose is linked to the complex of ABDE16_02340 [rhaT] + ABDE16_02330 [rhaQ] + ABDE16_02335 [rhaP] + rhaS (relation type not given)
Biotin is linked to the complex of ABDE16_25505 [ecfT] + ABDE16_23955 [bioY] (relation type not given)

Genes:
ABDE16_01800: ABC transporter ATP-binding protein [K01995]
ABDE16_25670: ABC transporter ATP-binding protein [K01995]
ABDE16_27100: ABC transporter ATP-binding protein [K01995]
ABDE16_01805: ABC transporter ATP-binding protein [K01996]
ABDE16_25675: ABC transporter ATP-binding protein [K01996]
ABDE16_27095: ABC transporter ATP-binding protein [K01996]
ABDE16_01795: branched-chain amino acid ABC transporter permease [K01997]
ABDE16_25680: branched-chain amino acid ABC transporter permease [K01997]
ABDE16_27110: branched-chain amino acid ABC transporter permease [K01997]
ABDE16_01790: branched-chain amino acid ABC transporter permease [K01998]
ABDE16_25685: branched-chain amino acid ABC transporter permease [K01998]
ABDE16_27105: branched-chain amino acid ABC transporter permease [K01998]
ABDE16_25665: substrate-binding domain-containing protein [K01999]
ABDE16_27115: branched-chain amino acid ABC transporter substrate-binding protein [K01999]
ABDE16_14805: betaine/proline/choline family ABC transporter ATP-binding protein [K02000; EC 7.6.2.9]
ABDE16_29660: betaine/proline/choline family ABC transporter ATP-binding protein [K02000; EC 7.6.2.9]
ABDE16_14800: ABC transporter permease subunit [K02001]
ABDE16_29665: ABC transporter permease/substrate binding protein [K02001]
ABDE16_14795: ABC transporter substrate-binding protein [K02002]
ABDE16_08655: ATP-binding cassette domain-containing protein [K02006]
ABDE16_21125: ABC transporter ATP-binding protein [K02006]
ABDE16_08640: energy-coupling factor ABC transporter permease [K02007]
ABDE16_21135: energy-coupling factor ABC transporter permease [K02007]
cbiQ (ABDE16_08650): (GenBank) cobalt ECF transporter T component CbiQ [K02008]
cbiQ (ABDE16_21130): (GenBank) cobalt ECF transporter T component CbiQ [K02008]
ABDE16_08645: energy-coupling factor ABC transporter substrate-binding protein [K02009]
ABDE16_04275: ABC transporter ATP-binding protein [K02017; EC 7.3.2.5]
ABDE16_04270: ABC transporter permease [K02018]
modA (ABDE16_04265): (GenBank) molybdate ABC transporter substrate-binding protein [K02020]
pstB (ABDE16_19405): (GenBank) phosphate ABC transporter ATP-binding protein PstB [K02036; EC 7.3.2.1]
pstC (ABDE16_19415): (GenBank) phosphate ABC transporter permease subunit PstC [K02037]
pstA (ABDE16_19410): (GenBank) phosphate ABC transporter permease PstA [K02038]
pstS (ABDE16_19420): (GenBank) phosphate ABC transporter substrate-binding protein PstS [K02040]
ABDE16_24950: substrate-binding domain-containing protein [K02040]
ABDE16_09775: ABC transporter ATP-binding protein [K02062; EC 7.6.2.15]
ABDE16_09780: iron ABC transporter permease [K02063]
ABDE16_09785: thiamine ABC transporter substrate-binding protein [K02064]
ABDE16_24975: ATP-binding cassette domain-containing protein [K02065]
ABDE16_24980: ABC transporter permease [K02066]
ABDE16_24985: ABC transporter permease [K02066]
ABDE16_24990: MCE family protein [K02067]
ABDE16_24995: MlaD family protein [K02067]
ABDE16_25000: MCE family protein [K02067]
ABDE16_25005: MCE family protein [K02067]
ABDE16_25010: MCE family protein [K02067]
ABDE16_25015: MlaD family protein [K02067]
ABDE16_29955: ATP-binding cassette domain-containing protein [K02071]
ABDE16_29960: methionine ABC transporter permease [K02072]
ABDE16_29965: MetQ/NlpA family ABC transporter substrate-binding protein [K02073]
ABDE16_23955: biotin transporter BioY [K03523]
ABDE16_08075: ABC transporter substrate-binding protein [K05845]
ABDE16_22365: glycine betaine ABC transporter substrate-binding protein [K05845]
ABDE16_08080: ABC transporter permease [K05846]
ABDE16_08085: ABC transporter permease subunit [K05846]
ABDE16_22370: ABC transporter permease [K05846]
ABDE16_22380: ABC transporter permease [K05846]
ABDE16_08090: ABC transporter ATP-binding protein [K05847; EC 7.6.2.9]
ABDE16_22375: betaine/proline/choline family ABC transporter ATP-binding protein [K05847; EC 7.6.2.9]
rbsD (ABDE16_08855): D-ribose pyranase [K06726; EC 5.4.99.62]
rbsD (ABDE16_23430): D-ribose pyranase [K06726; EC 5.4.99.62]
ABDE16_14520: BMP family ABC transporter substrate-binding protein [K07335]
ABDE16_14525: BMP family ABC transporter substrate-binding protein [K07335]
ABDE16_05230: ABC transporter permease [K09692]
ABDE16_22075: ABC transporter permease [K09692]
ABDE16_05225: ABC transporter ATP-binding protein [K09693; EC 7.5.2.4]
ABDE16_22070: ABC transporter ATP-binding protein [K09693; EC 7.5.2.4]
ABDE16_17045: ABC transporter ATP-binding protein [K09810; EC 7.6.2.-]
ftsX (ABDE16_22190): (GenBank) permease-like cell division protein FtsX [K09811]
ftsE (ABDE16_22185): (GenBank) cell division ATP-binding protein FtsE [K09812]
ABDE16_31235: ABC transporter permease [K09813]
ABDE16_32995: ABC transporter permease [K09813]
ABDE16_31240: ABC transporter ATP-binding protein [K09814; EC 7.6.2.-]
ABDE16_33000: ABC transporter ATP-binding protein [K09814; EC 7.6.2.-]
ABDE16_24630: zinc ABC transporter substrate-binding protein [K09815]
ABDE16_24620: metal ABC transporter permease [K09816]
ABDE16_24625: metal ABC transporter ATP-binding protein [K09817; EC 7.2.2.20]
ABDE16_09445: glutamate ABC transporter substrate-binding protein [K10005]
ABDE16_09450: amino acid ABC transporter permease [K10006]
ABDE16_09455: amino acid ABC transporter permease [K10007]
ABDE16_09440: amino acid ABC transporter ATP-binding protein [K10008; EC 7.4.2.1]
msiK (ABDE16_19915): (GenBank) diacetylchitobiose ABC transporter ATP-binding protein MsiK [K10112; EC 7.5.2.-]
ABDE16_29085: ABC transporter ATP-binding protein [K10112; EC 7.5.2.-]
ABDE16_05940: extracellular solute-binding protein [K10117]
ABDE16_05935: sugar ABC transporter permease [K10118]
ABDE16_05930: carbohydrate ABC transporter permease [K10119]
ngcE (ABDE16_08365): (GenBank) N-acetylglucosamine/diacetylchitobiose ABC transporter substrate-binding protein [K10200]
ABDE16_08360: sugar ABC transporter permease [K10201]
ABDE16_08355: carbohydrate ABC transporter permease [K10202]
ABDE16_27790: sugar ABC transporter substrate-binding protein [K10227]
ABDE16_27785: sugar ABC transporter permease [K10228]
ABDE16_27780: carbohydrate ABC transporter permease [K10229]
ABDE16_22145: ABC transporter substrate-binding protein [K10232]
ABDE16_27455: ABC transporter substrate-binding protein [K10232]
ABDE16_30455: extracellular solute-binding protein [K10232]
ABDE16_22140: sugar ABC transporter permease [K10233]
ABDE16_27460: sugar ABC transporter permease [K10233]
ABDE16_22135: carbohydrate ABC transporter permease [K10234]
ABDE16_27465: carbohydrate ABC transporter permease [K10234]
ABDE16_27445: ABC transporter substrate-binding protein [K10236]
ABDE16_23160: extracellular solute-binding protein [K10240]
ABDE16_36265: extracellular solute-binding protein [K10240]
ABDE16_23155: sugar ABC transporter permease [K10241]
ABDE16_36270: sugar ABC transporter permease [K10241]
ABDE16_23150: carbohydrate ABC transporter permease [K10242]
ABDE16_36275: carbohydrate ABC transporter permease [K10242]
ABDE16_06055: substrate-binding domain-containing protein [K10439]
ABDE16_08865: substrate-binding domain-containing protein [K10439]
ABDE16_23440: substrate-binding domain-containing protein [K10439]
ABDE16_06060: ABC transporter permease [K10440]
ABDE16_08870: ABC transporter permease [K10440]
ABDE16_32765: ABC transporter permease [K10440]
ABDE16_06065: sugar ABC transporter ATP-binding protein [K10441; EC 7.5.2.7]
ABDE16_23445: sugar ABC transporter ATP-binding protein [K10441; EC 7.5.2.7]
ABDE16_08345: sugar ABC transporter substrate-binding protein [K10543]
ABDE16_17050: substrate-binding domain-containing protein [K10543]
ABDE16_08335: sugar ABC transporter permease [K10544]
ABDE16_08340: ATP-binding cassette domain-containing protein [K10545; EC 7.5.2.10]
ABDE16_32770: ATP-binding cassette domain-containing protein [K10545; EC 7.5.2.10]
chvE (ABDE16_25065): (GenBank) multiple monosaccharide ABC transporter substrate-binding protein [K10546]
mmsB (ABDE16_25055): (GenBank) multiple monosaccharide ABC transporter permease [K10547]
mmsA (ABDE16_25060): (GenBank) multiple monosaccharide ABC transporter ATP-binding protein [K10548; EC 7.5.2.-]
rhaS (ABDE16_00465): (GenBank) rhamnose ABC transporter substrate-binding protein [K10559]
rhaS (ABDE16_02325): (GenBank) rhamnose ABC transporter substrate-binding protein [K10559]
ABDE16_02335: ABC transporter permease [K10560]
ABDE16_02330: ABC transporter permease [K10561]
ABDE16_02340: sugar ABC transporter ATP-binding protein [K10562; EC 7.5.2.-]
ABDE16_36705: sugar ABC transporter ATP-binding protein [K10820; EC 7.5.2.9]
ABDE16_13000: dipeptide ABC transporter ATP-binding protein [K10823]
ABDE16_35595: ABC transporter ATP-binding protein [K10829; EC 7.2.2.16]
ABDE16_09655: spermidine/putrescine ABC transporter substrate-binding protein [K11069]
ABDE16_09725: spermidine/putrescine ABC transporter substrate-binding protein [K11069]
ABDE16_09640: ABC transporter permease [K11070]
ABDE16_09645: ABC transporter permease [K11071]
ABDE16_09650: ABC transporter ATP-binding protein [K11072; EC 7.6.2.11]
ABDE16_07865: aliphatic sulfonate ABC transporter substrate-binding protein [K15553]
ABDE16_07875: aliphatic sulfonate ABC transporter substrate-binding protein [K15553]
ABDE16_35880: ABC transporter substrate-binding protein [K15553]
ABDE16_36225: aliphatic sulfonate ABC transporter substrate-binding protein [K15553]
ABDE16_07900: ABC transporter permease [K15554]
ABDE16_35875: ABC transporter permease [K15554]
ABDE16_36215: ABC transporter permease [K15554]
ABDE16_07885: ABC transporter ATP-binding protein [K15555; EC 7.6.2.14]
ABDE16_35870: ABC transporter ATP-binding protein [K15555; EC 7.6.2.14]
ABDE16_36220: ABC transporter ATP-binding protein [K15555; EC 7.6.2.14]
ABDE16_13020: ABC transporter substrate-binding protein [K15580]
ABDE16_13015: ABC transporter permease [K15581]
ABDE16_13010: ABC transporter permease [K15582]
ABDE16_13005: ABC transporter ATP-binding protein [K15583]
ABDE16_25995: extracellular solute-binding protein [K15770]
ABDE16_26000: sugar ABC transporter permease [K15771]
ABDE16_26005: ABC transporter permease subunit [K15772]
cydD (ABDE16_30570): (GenBank) thiol reductant ABC exporter subunit CydD [K16014]
ABDE16_25505: energy-coupling factor transporter transmembrane component T [K16785]
ABDE16_04655: sugar ABC transporter substrate-binding protein [K17244]
ABDE16_04650: sugar ABC transporter permease [K17245]
ABDE16_04645: carbohydrate ABC transporter permease [K17246]
ABDE16_08400: extracellular solute-binding protein [K17318]
ABDE16_12760: extracellular solute-binding protein [K17318]
ABDE16_08410: ABC transporter permease subunit [K17319]
ABDE16_12755: ABC transporter permease subunit [K17319]
ABDE16_08405: carbohydrate ABC transporter permease [K17320]
ABDE16_12750: carbohydrate ABC transporter permease [K17320]
ABDE16_34100: extracellular solute-binding protein [K17326]
ABDE16_34105: sugar ABC transporter permease [K17327]
ABDE16_34110: carbohydrate ABC transporter permease [K17328]
ABDE16_00865: extracellular solute-binding protein [K17329]
ABDE16_04475: extracellular solute-binding protein [K17329]
ABDE16_12150: sugar ABC transporter substrate-binding protein [K17329]
ABDE16_22300: extracellular solute-binding protein [K17329]
ABDE16_00870: sugar ABC transporter permease [K17330]
ABDE16_12145: sugar ABC transporter permease [K17330]
ABDE16_22305: sugar ABC transporter permease [K17330]
ABDE16_00875: carbohydrate ABC transporter permease [K17331]
ABDE16_12140: carbohydrate ABC transporter permease [K17331]
ABDE16_22310: carbohydrate ABC transporter permease [K17331]
ABDE16_36725: TlrC/CarA/OleB/SrmB family ABC-F type ribosomal protection protein [K18230]
ABDE16_25910: ATP-binding cassette domain-containing protein [K18232]
ABDE16_25905: ABC transporter permease [K18233]
ABDE16_24815: ABC transporter ATP-binding protein [K18887]
ABDE16_24810: ABC transporter ATP-binding protein [K18888]
ABDE16_23175: ABC transporter substrate-binding protein [K23185]
ABDE16_00700: iron ABC transporter permease [K23186]
ABDE16_23185: iron chelate uptake ABC transporter family permease subunit [K23186]
ABDE16_28360: iron chelate uptake ABC transporter family permease subunit [K23186]
ABDE16_00695: iron chelate uptake ABC transporter family permease subunit [K23187]
ABDE16_23190: iron chelate uptake ABC transporter family permease subunit [K23187]
ABDE16_28365: iron chelate uptake ABC transporter family permease subunit [K23187]
ABDE16_00690: ABC transporter ATP-binding protein [K23188; EC 7.2.2.17, 7.2.2.-]
ABDE16_28370: ABC transporter ATP-binding protein [K23188; EC 7.2.2.17, 7.2.2.-]
ABDE16_35590: iron-siderophore ABC transporter substrate-binding protein [K23227]
cdtC (ABDE16_35585): (GenBank) siderophore ABC transporter permease CdtC [K23228]
ABDE16_36700: ABC transporter substrate-binding protein [K23508]
ABDE16_36710: ABC transporter permease [K23509]
ABDE16_36715: ABC transporter permease [K23509]
ABDE16_14510: ABC transporter permease [K23535]
ABDE16_14505: ABC transporter permease [K23536]
ABDE16_14515: ABC transporter ATP-binding protein [K23537]
ABDE16_00685: iron-siderophore ABC transporter substrate-binding protein [K25286]
desE (ABDE16_23265): (GenBank) siderophore-binding protein DesE [K25287]
